Alanine and aspartate metabolism in Enterococcus faecalis B939
Subsystem of AGORA2 Enterococcus faecalis B939, a genome-scale metabolic model of Enterococcus faecalis B939, version 2.01. It holds 6 reactions and 7 genes.

1. Alanine glyoxylate aminotransferase (irreversible) (AGTi), EC 2.6.1.44
   L-alanine + glyoxylate → Glycine + Pyruvate  (cytosol)
   Genes: SC3_RS05600 and SC3_RS05600
   MetaNetX MNXR574

2. Alanine Racemase (ALAR), EC 5.1.1.1
   L-alanine ⇌ D-alanine  (cytosol)
   Genes: 1157367.3.809.peg
   Rhea 20252; KEGG R00401; MetaNetX MNXR95693

3. D-alanine--D-alanine ligase (EC 6.3.2.4) (ALAALA)
   2 D-alanine + ATP → ADP + D-Alanyl-D-alanine + H+ + phosphate  (cytosol)
   MetaNetX MNXR614

4. Argininosuccinate Lyase (ARGSL), EC 4.3.2.1
   N(omega)-(L-Arginino)succinate ⇌ L-arginine + Fumarate  (cytosol)
   Genes: 1157367.3.2197_25.peg
   Rhea 24023; KEGG R01086; MetaNetX MNXR95948

5. L-Asparagine Amidohydrolase / Cyanoamino Acid Metabolism / Nitrogen Metabolism Ec:3.5.1.1 Ec:3.5.1.38 (r0127)
   L-asparagine + H2O → L-aspartate + Ammonium  (cytosol)
   Genes: 1157367.3.1109_15.peg
   MetaNetX MNXR81754

6. Aspartate Transaminase (ASPTA), EC 2.6.1.1
   2-Oxoglutarate + L-aspartate ⇌ L-glutamate + Oxaloacetate  (cytosol)
   Genes: 1157367.3.156.peg or 1157367.3.2207.peg or 1157367.3.849.peg
   Rhea 21827; KEGG R00355; MetaNetX MNXR96079

Genes: SC3_RS05600, 1157367.3.809.peg, 1157367.3.2197_25.peg, 1157367.3.156.peg, 1157367.3.2207.peg, 1157367.3.849.peg, 1157367.3.1109_15.peg